EMBL GEMs Porphyromonas somerae DSM 23386: Membrane Lipid Metabolism
Organism: Porphyromonas somerae DSM 23386
43 reactions and 7 genes.
The model file names no subsystems; reactions are grouped by the subsystem or pathway that their identifiers have in BiGG, VMH, KEGG or MetaCyc, so a group may be only a fragment of its pathway.

reaction | equation | compartment | EC | gene rule | PMID
Acetyl-CoA C-acyltransferase (decanoyl-CoA) (r) | 3-Oxododecanoyl-CoA + Coenzyme A -> Acetyl-CoA + Decanoyl-CoA (n-C10:0CoA) | cytosol | 2.3.1.9 | - | -
Acetyl-CoA C-acyltransferase (butanoyl-CoA) (r) | Acetyl-CoA + Butanoyl-CoA <-> 3-Oxohexanoyl-CoA + Coenzyme A | cytosol | 2.3.1.9 | - | -
3-hydroxyacyl-CoA dehydrogenase (3-oxohexanoyl-CoA) | 3-Oxohexanoyl-CoA + H+ + Nicotinamide adenine dinucleotide - reduced <-> (S)-3-Hydroxyhexanoyl-CoA + Nicotinamide adenine dinucleotide | cytosol | 1.1.1.35 | WP_018027943.1 | -
3-hydroxyacyl-CoA dehydratase (3-hydroxyhexanoyl-CoA) | (S)-3-Hydroxyhexanoyl-CoA <-> H2O + Trans-Hex-2-enoyl-CoA | cytosol | 4.2.1.74 | WP_018027942.1 | -
Acyl-CoA dehydrogenase (hexanoyl-CoA) | Flavin adenine dinucleotide oxidized + Hexanoyl-CoA (n-C6:0CoA) <-> Flavin adenine dinucleotide reduced + Trans-Hex-2-enoyl-CoA | cytosol | 1.3.99.3 | MWL85_RS07995 | -
Acetyl-CoA C-acyltransferase (hexanoyl-CoA) (r) | Acetyl-CoA + Hexanoyl-CoA (n-C6:0CoA) <-> 3-Oxooctanoyl-CoA + Coenzyme A | cytosol | 2.3.1.9 | - | -
3-hydroxyacyl-CoA dehydrogenase (3-oxooctanoyl-CoA) | 3-Oxooctanoyl-CoA + H+ + Nicotinamide adenine dinucleotide - reduced <-> (S)-3-Hydroxyoctanoyl-CoA + Nicotinamide adenine dinucleotide | cytosol | 1.1.1.35 | WP_018027943.1 | -
3-hydroxyacyl-CoA dehydratase (3-hydroxyoctanoyl-CoA) | (S)-3-Hydroxyoctanoyl-CoA <-> H2O + Trans-Oct-2-enoyl-CoA | cytosol | 4.2.1.74 | WP_018027942.1 | -
Acyl-CoA dehydrogenase (octanoyl-CoA) | Flavin adenine dinucleotide oxidized + Octanoyl-CoA (n-C8:0CoA) <-> Flavin adenine dinucleotide reduced + Trans-Oct-2-enoyl-CoA | cytosol | 1.3.99.3 | MWL85_RS07995 | -
Acetyl-CoA C-acyltransferase (octanoyl-CoA) (r) | Acetyl-CoA + Octanoyl-CoA (n-C8:0CoA) <-> 3-Oxodecanoyl-CoA + Coenzyme A | cytosol | 2.3.1.9 | - | -
3-hydroxyacyl-CoA dehydrogenase (3-oxodecanoyl-CoA) | 3-Oxodecanoyl-CoA + H+ + Nicotinamide adenine dinucleotide - reduced <-> (S)-3-Hydroxydecanoyl-CoA + Nicotinamide adenine dinucleotide | cytosol | 1.1.1.35 | WP_018027943.1 | -
3-hydroxyacyl-CoA dehydratase (3-hydroxydecanoyl-CoA) | (S)-3-Hydroxydecanoyl-CoA <-> Trans-Dec-2-enoyl-CoA + H2O | cytosol | 4.2.1.74 | WP_018027942.1 | -
Acyl-CoA dehydrogenase (decanoyl-CoA) | Decanoyl-CoA (n-C10:0CoA) + Flavin adenine dinucleotide oxidized <-> Trans-Dec-2-enoyl-CoA + Flavin adenine dinucleotide reduced | cytosol | 1.3.99.3 | MWL85_RS07995 | -
Acetyl-CoA C-acyltransferase (dodecanoyl-CoA) (r) | Acetyl-CoA + Dodecanoyl-CoA (n-C12:0CoA) <-> 3-Oxotetradecanoyl-CoA + Coenzyme A | cytosol | 2.3.1.9 | - | -
3-hydroxyacyl-CoA dehydrogenase (3-oxotetradecanoyl-CoA) | 3-Oxotetradecanoyl-CoA + H+ + Nicotinamide adenine dinucleotide - reduced <-> (S)-3-Hydroxytetradecanoyl-CoA + Nicotinamide adenine dinucleotide | cytosol | 1.1.1.35 | WP_018027943.1 | -
3-hydroxyacyl-CoA dehydratase (3-hydroxytetradecanoyl-CoA) | (S)-3-Hydroxytetradecanoyl-CoA <-> H2O + Trans-Tetradec-2-enoyl-CoA | cytosol | 4.2.1.74 | WP_018027942.1 | -
Acyl-CoA dehydrogenase (tetradecanoyl-CoA) | Flavin adenine dinucleotide oxidized + Tetradecanoyl-CoA (n-C14:0CoA) <-> Flavin adenine dinucleotide reduced + Trans-Tetradec-2-enoyl-CoA | cytosol | 1.3.99.3 | MWL85_RS07995 | -
3-cis-2-trans-enoyl-CoA isomerase | Tetradecenoyl-CoA (n-C14:1CoA) <-> Trans-Tetradec-2-enoyl-CoA | cytosol | 5.3.3.8 | WP_018027942.1 | -
3-hydroxyacyl-CoA dehydrogenase (3-oxotetradecanoyl-CoA) | (S)-3-Hydroxytetradecanoyl-CoA + Nicotinamide adenine dinucleotide -> 3-Oxotetradecanoyl-CoA + H+ + Nicotinamide adenine dinucleotide - reduced | cytosol | 1.1.1.35 | - | -
Acetyl-CoA C-acyltransferase (tetradecanoyl-CoA) (r) | Acetyl-CoA + Tetradecanoyl-CoA (n-C14:0CoA) <-> 3-Oxohexadecanoyl-CoA + Coenzyme A | cytosol | 2.3.1.9 | - | -
3-hydroxyacyl-CoA dehydrogenase (3-oxohexadecanoyl-CoA) | 3-Oxohexadecanoyl-CoA + H+ + Nicotinamide adenine dinucleotide - reduced <-> (S)-3-Hydroxyhexadecanoyl-CoA + Nicotinamide adenine dinucleotide | cytosol | 1.1.1.35 | WP_018027943.1 | -
3-hydroxyacyl-CoA dehydratase (3-hydroxyhexadecanoyl-CoA) | (S)-3-Hydroxyhexadecanoyl-CoA <-> H2O + Trans-Hexadec-2-enoyl-CoA | cytosol | 4.2.1.74 | WP_018027942.1 | -
Acyl-CoA dehydrogenase (hexadecanoyl-CoA) | Flavin adenine dinucleotide oxidized + Palmitoyl-CoA (n-C16:0CoA) <-> Flavin adenine dinucleotide reduced + Trans-Hexadec-2-enoyl-CoA | cytosol | 1.3.99.3 | MWL85_RS07995 | -
3-cis-2-trans-enoyl-CoA isomerase | Hexadecenoyl-CoA (n-C16:1CoA) <-> Trans-Hexadec-2-enoyl-CoA | cytosol | 5.3.3.8 | WP_018027942.1 | -
Acetyl-CoA acyltransferase (hexadecanoyl-CoA), (r) | 3-Oxooctadecanoyl-CoA + Coenzyme A <-> Acetyl-CoA + Palmitoyl-CoA (n-C16:0CoA) | cytosol | - | - | -
Acetyl-CoA carboxylase | Acetyl-CoA + ATP + Bicarbonate -> ADP + H+ + Malonyl-CoA + Phosphate | cytosol | 6.4.1.2 | - | -
Malonyl-CoA-ACP transacylase | Acyl carrier protein + Malonyl-CoA <-> Coenzyme A + Malonyl-[acyl-carrier protein] | cytosol | 2.3.1.86 | WP_018029332.1 | -
Beta-ketoacyl-ACP synthase | Acetyl-ACP + H+ + Malonyl-[acyl-carrier protein] -> Acyl carrier protein + Acetoacetyl-ACP + CO2 | cytosol | 2.3.1.86 | WP_018027642.1 or WP_018028741.1 | -
Acetyl-CoA ACP transacylase | Acyl carrier protein + Acetyl-CoA <-> Acetyl-ACP + Coenzyme A | cytosol | 2.3.1.86 | WP_018027642.1 or WP_018028741.1 | -
Beta-ketoacyl-ACP synthase (2) | Acetyl-CoA + H+ + Malonyl-[acyl-carrier protein] -> Acetoacetyl-ACP + CO2 + Coenzyme A | cytosol | 2.3.1.180 | WP_018027642.1 or WP_018028741.1 | -
3-hydroxy-myristoyl-ACP synthesis | Dodecanoyl-ACP (n-C12:0ACP) + 2 H+ + Malonyl-[acyl-carrier protein] + Nicotinamide adenine dinucleotide phosphate - reduced -> (R)-3-Hydroxytetradecanoyl-[acyl-carrier protein] + Acyl carrier protein + CO2 + Nicotinamide adenine dinucleotide phosphate | cytosol | - | WP_018027642.1 and WP_018028737.1 | -
Malonyl-ACP decarboxylase | H+ + Malonyl-[acyl-carrier protein] -> Acetyl-ACP + CO2 | cytosol | 4.1.1.87 | WP_018027642.1 or WP_018028741.1 | -
Acyl-CoA dehydrogenase (butanoyl-CoA) | Butanoyl-CoA + Flavin adenine dinucleotide oxidized <-> Crotonoyl-CoA + Flavin adenine dinucleotide reduced | cytosol | 1.3.99.3 | MWL85_RS07995 | -
3-hydroxyacyl-CoA dehydratase (3-hydroxybutanoyl-CoA) | (S)-3-Hydroxybutanoyl-CoA <-> Crotonoyl-CoA + H2O | cytosol | 4.2.1.55 | WP_018027942.1 | -
Acyl-CoA dehydrogenase (dodecanoyl-CoA) | Dodecanoyl-CoA (n-C12:0CoA) + Flavin adenine dinucleotide oxidized -> Trans-Dodec-2-enoyl-CoA + Flavin adenine dinucleotide reduced | cytosol | 1.3.99.3 | MWL85_RS07995 | -
3-hydroxyacyl-CoA dehydratase (3-hydroxydodecanoyl-CoA) | (S)-3-Hydroxydodecanoyl-CoA <-> Trans-Dodec-2-enoyl-CoA + H2O | cytosol | 4.2.1.74 | WP_018027942.1 | -
Acyl-CoA dehydrogenase (octadecanoyl-CoA) | Flavin adenine dinucleotide oxidized + Stearoyl-CoA (n-C18:0CoA) <-> Flavin adenine dinucleotide reduced + Trans-Octadec-2-enoyl-CoA | cytosol | - | MWL85_RS07995 | -
3-cis-2-trans-enoyl-CoA isomerase | Octadecenoyl-CoA (n-C18:1CoA) <-> Trans-Octadec-2-enoyl-CoA | cytosol | 5.3.3.8 | WP_018027942.1 | -
3-hydroxyacyl-CoA dehydratase (3-hydroxyoctadecanoyl-CoA) | (S)-3-Hydroxyoctadecanoyl-CoA <-> H2O + Trans-Octadec-2-enoyl-CoA | cytosol | 4.2.1.134 | WP_018027942.1 | -
3-hydroxyacyl-CoA dehydrogenase (acetoacetyl-CoA) | Acetoacetyl-CoA + H+ + Nicotinamide adenine dinucleotide - reduced <-> (S)-3-Hydroxybutanoyl-CoA + Nicotinamide adenine dinucleotide | cytosol | 1.1.1.35 | WP_018027943.1 | -
3-hydroxyacyl-CoA dehydrogenase (3-oxododecanoyl-CoA) | 3-Oxododecanoyl-CoA + H+ + Nicotinamide adenine dinucleotide - reduced <-> (S)-3-Hydroxydodecanoyl-CoA + Nicotinamide adenine dinucleotide | cytosol | 1.1.1.35 | WP_018027943.1 | -
3-hydroxyacyl-CoA dehydrogenase (3-oxooctadecanoyl-CoA), peroxisomal | 3-Oxooctadecanoyl-CoA + H+ + Nicotinamide adenine dinucleotide - reduced <-> (S)-3-Hydroxyoctadecanoyl-CoA + Nicotinamide adenine dinucleotide | cytosol | 1.1.1.35 | WP_018027943.1 | -
3-hydroxyacyl-CoA dehydrogenase (3-oxooctadecanoyl-CoA) | (S)-3-Hydroxyoctadecanoyl-CoA + Nicotinamide adenine dinucleotide -> 3-Oxooctadecanoyl-CoA + H+ + Nicotinamide adenine dinucleotide - reduced | cytosol | 1.1.1.35 | - | -